Cardiolipin Biosynthesis CL(i-15:0/i-15:0/16:0/i-22:0) (SMP0512478)

Organism: Mus musculus
Category: Metabolite Pathway / Metabolic

Summary
Cardiolipin (CL) is an important component of the inner mitochondrial membrane where it constitutes about 20% of the total lipid composition. It is essential for the optimal function of numerous enzymes that are involved in mitochondrial energy metabolism (Wikipedia). Cardiolipin biosynthesis occurs mainly in the mitochondria, but there also exists an alternative synthesis route for CDP-diacylglycerol that takes place in the endoplasmic reticulum. This second route may supplement this pathway. All membrane-localized enzymes are coloured dark green in the image. First, dihydroxyacetone phosphate (or glycerone phosphate) from glycolysis is used by the cytosolic enzyme glycerol-3-phosphate dehydrogenase [NAD(+)] to synthesize sn-glycerol 3-phosphate. Second, the mitochondrial outer membrane enzyme glycerol-3-phosphate acyltransferase esterifies an acyl-group to the sn-1 position of sn-glycerol 3-phosphate to form 1-acyl-sn-glycerol 3-phosphate (lysophosphatidic acid or LPA). Third, the enzyme 1-acyl-sn-glycerol-3-phosphate acyltransferase converts LPA into phosphatidic acid (PA or 1,2-diacyl-sn-glycerol 3-phosphate) by esterifying an acyl-group to the sn-2 position of the glycerol backbone. PA is then transferred to the inner mitochondrial membrane to continue cardiolipin synthesis. Fourth, magnesium-dependent phosphatidate cytidylyltransferase catalyzes the conversion of PA into CDP-diacylglycerol. Fifth, CDP-diacylglycerol--glycerol-3-phosphate 3-phosphatidyltransferase synthesizes phosphatidylglycerophosphate (PGP). Sixth, phosphatidylglycerophosphatase and protein-tyrosine phosphatase dephosphorylates PGP to form phosphatidylglycerol (PG). Last, cardiolipin synthase catalyzes the synthesis of cardiolipin by transferring a phosphatidyl group from a second CDP-diacylglycerol to PG. It requires a divalent metal cation cofactor.

Proteins
Glycerol-3-phosphate dehydrogenase [NAD(+)], cytoplasmic (Gpd1, P13707); Glycerol-3-phosphate dehydrogenase [NAD(+)], cytoplasmic (Gpd1, Q5DTS5); 1-Acyl-sn-glycerol-3-phosphate acyltransferase epsilon (Agpat5, Q9D1E8); 1-acyl-sn-glycerol-3-phosphate acyltransferase epsilon (Agpat5, Q8CGN6); Phosphatidate cytidylyltransferase 2 (Cds2, Q99L43); Phosphatidate cytidylyltransferase 2 (Cds2, Q6NSU1); CDP-diacylglycerol--glycerol-3-phosphate 3-phosphatidyltransferase, mitochondrial (Pgs1, Q8BHF7); CDP-diacylglycerol--glycerol-3-phosphate 3-phosphatidyltransferase, mitochondrial (Pgs1, Q8R4R7); Phosphatidylglycerophosphatase and protein-tyrosine phosphatase 1 (Ptpmt1, Q66GT5); Phosphatidylglycerophosphatase and protein-tyrosine phosphatase 1 (Ptpmt1, Q9D622); Glycerol-3-phosphate acyltransferase; Cardiolipin synthase

Genes in the diagram
Gpam, Crls1

Metabolites
CDP-DG(i-15:0/i-15:0); Coenzyme A; Cytidine monophosphate; Cytidine triphosphate; Dihydroxyacetone phosphate; Glycerol 3-phosphate; Hydrogen Ion; Isopentadecanoyl-CoA; LysoPA(i-15:0/0:0); NAD; NADH; PA(i-15:0/i-15:0); PG(16:0/16:0); Phosphate; Pyrophosphate; Water

Reactions among these elements
1. Dihydroxyacetone phosphate + NADH => Glycerol 3-phosphate + NAD; enzyme: Glycerol-3-phosphate dehydrogenase [NAD(+)], cytoplasmic (Gpd1)
2. Isopentadecanoyl-CoA + Glycerol 3-phosphate => Coenzyme A + LysoPA(i-15:0/0:0); enzyme: Glycerol-3-phosphate acyltransferase

References
PMID 3027100, PMID 3755721, PMID 3015943, PMID 1721057, PMID 16682971, PMID 16141072